KBase model GCF_000011305.1: Amino sugar and nucleotide sugar metabolism
Organism: Corynebacterium efficiens YS-314
8 reactions and 10 genes.
The model file names no subsystems; reactions are grouped by the subsystem or pathway that their identifiers have in BiGG, VMH, KEGG or MetaCyc, so a group may be only a fragment of its pathway.

reaction | equation | compartment | EC | gene rule | PMID
rxn02285_c0: UDP-N-acetylmuramate:NADP+ oxidoreductase | NADP + UDP-MurNAc ⇌ NADPH + H+ + UDP-N-acetylglucosamine enolpyruvate | cytosol | 1.1.1.158, 1.3.1.98 | CE_RS02270 | -
rxn00461_c0: Phosphoenolpyruvate:UDP-N-acetyl-D-glucosamine 1-carboxyvinyl-transferase | UDP-N-acetylglucosamine + Phosphoenolpyruvate ⇌ Phosphate + UDP-N-acetylglucosamine enolpyruvate | cytosol | 2.5.1.7 | CE_RS12090 | -
rxn00016_c0: chitobiose N-acetylglucosaminohydrolase | H2O + Chitobiose → 2 N-Acetyl-D-glucosamine | cytosol | 3.2.1.52 | CE_RS13225 | -
rxn03638_c0: Acetyl-CoA:D-glucosamine-1-phosphate N-acetyltransferase | Acetyl-CoA + D-Glucosamine1-phosphate → CoA + H+ + N-Acetyl-D-glucosamine1-phosphate | cytosol | 2.3.1.157 | CE_RS05190 | -
rxn00293_c0: UTP:N-acetyl-alpha-D-glucosamine-1-phosphate uridylyltransferase | UTP + N-Acetyl-D-glucosamine1-phosphate ⇌ PPi + UDP-N-acetylglucosamine | cytosol | 2.7.7.23 | CE_RS05190 | -
rxn00295_c0: UDP-N-acetyl-D-glucosamine 4-epimerase | UDP-N-acetylglucosamine ⇌ UDP-N-acetyl-D-galactosamine | cytosol | 5.1.3.2, 5.1.3.7 | CE_RS00555 and CE_RS01915 and CE_RS09060 and CE_RS02105 | -
rxn01485_c0: D-Glucosamine 1-phosphate 1,6-phosphomutase | D-Glucosamine1-phosphate ⇌ D-Glucosamine phosphate | cytosol | 5.4.2.10 | CE_RS03100 | -
rxn00552_c0: D-glucosamine-6-phosphate aminohydrolase (ketol isomerizing) | H2O + D-Glucosamine phosphate → NH3 + D-fructose-6-phosphate | cytosol | 3.5.99.6 | CE_RS12485 | -